One subsystem of Chlamydomonas_reinhardtii_SEED_model (Fxe/biomodels), a genome-scale metabolic model of Chlamydomonas reinhardtii: 3 reactions and 12 genes.
The model file names no subsystems; reactions are grouped by the subsystem or pathway that their identifiers have in BiGG, VMH, KEGG or MetaCyc, so a group may be only a fragment of its pathway.

- CO2 + Oxo-glutarate-dehydro-suc-DH-lipoyl -> 2-Oxoglutarate + 2 H+ + Oxo-glutarate-dehydrogenase-lipoyl in the mitochondria_0. alpha ketoglutarate dehydrogenase m0 (EC 1.2.4.2), encoded by Cre12.g537200.t1.2_CDS or Cre12.g537200.t1.2.
- NAD + Oxo-glutarate-dehydrogenase-DH-lipoyl <-> NADH + H+ + Oxo-glutarate-dehydrogenase-lipoyl in the mitochondria_0. RXN-7716 (EC 1.8.1.4), encoded by Cre18.g749847.t1.1 or Cre18.g749847.t2.1 or Cre18.g749847.t1.1_CDS or Cre18.g749847.t2.1_CDS.
- CoA + Oxo-glutarate-dehydro-suc-DH-lipoyl -> H+ + Succinyl-CoA + Oxo-glutarate-dehydrogenase-DH-lipoyl in the mitochondria_0. dihydrolipoyllysine residue succinyltransferase m0 (EC 2.3.1.61), encoded by Cre03.g185600.t1.1 or Cre07.g343433.t1.1_CDS or Cre03.g185600.t1.1_CDS or Cre07.g343700.t1.2_CDS or Cre07.g343700.t1.2 or Cre07.g343433.t1.1.

Genes: Cre12.g537200.t1.2_CDS, Cre12.g537200.t1.2, Cre18.g749847.t1.1, Cre18.g749847.t2.1, Cre18.g749847.t1.1_CDS, Cre18.g749847.t2.1_CDS, Cre03.g185600.t1.1, Cre07.g343433.t1.1_CDS, Cre03.g185600.t1.1_CDS, Cre07.g343700.t1.2_CDS, Cre07.g343700.t1.2, Cre07.g343433.t1.1

Subsystem: 2-oxoglutarate decarboxylation to succinyl-CoA